One subsystem of AGORA2 Helicobacter pylori NQ1707, a genome-scale metabolic model of Helicobacter pylori NQ1707, version 2.01: 14 reactions and 12 genes.
Reactions are grouped by the subsystem they have in other AGORA2 strains.

1. 3-Mercaptopyruvate Sulfurtransferase, EC 2.8.1.2
   hydrogen cyanide + 3-mercaptopyruvate → H+ + Pyruvate + thiocyanate  (cytoplasm)
   Genes: OW489_RS00610 [WP_001155622.1] or WP_000376798.1 or HPNQ1707_RS03640

2. L-methionine-S-oxide reductase, reversible, EC 1.8.4.13, 1.8.4.14
   L-Methionine Sulfoxide + Reduced thioredoxin ⇌ H2O + L-methionine + Oxidized thioredoxin  (cytoplasm)
   Genes: HPNQ1707_RS06315

3. Methionine Adenosyltransferase, EC 2.5.1.6
   ATP + H2O + L-methionine → S-Adenosyl-L-methionine + phosphate + Diphosphate  (cytoplasm)
   Genes: HPNQ1707_RS06165

4. S-adenosyl-L-methionine:S-adenosyl-L-methionine 3-amino-3-carboxypropyltransferase
   3 S-Adenosyl-L-methionine ⇌ 3 5-Methylthioadenosine + 4 H+ + Nicotianamine  (cytoplasm)
   Genes: WP_000603997.1

5. cysteine synthase (Thiosulfate), EC 2.5.1.47
   O-Acetyl-L-serine + Reduced thioredoxin + thiosulfate(2-) ⇌ Acetate + L-cysteine + H+ + Sulfite + Oxidized thioredoxin  (cytoplasm)
   Genes: WP_000603997.1

6. Cysteine Desulfhydrase, EC 4.4.1.1
   L-cysteine + H2O → Hydrogen sulfide + Ammonium + Pyruvate  (cytoplasm)
   Genes: HPNQ1707_RS01415 or WP_001242885.1

7. cysteine synthase, EC 2.5.1.47
   O-Acetyl-L-serine + Hydrogen sulfide → Acetate + L-cysteine + H+  (cytoplasm)
   Genes: WP_000603997.1

8. 3-Mercaptopyruvate:Cyanide Sulfurtransferase, EC 2.8.1.2
   3-mercaptopyruvate + Sulfite → Pyruvate + thiosulfate(2-)  (cytoplasm)
   Genes: HPNQ1707_RS03640 or OW489_RS00610 [WP_001155622.1] or WP_000376798.1

9. S-ribosylhomocysteine cleavage enzyme, EC 4.4.1.21
   S-Ribosyl-L-homocysteine → 4,5-dihydroxy-2,3-pentanedione + L-homocysteine  (cytoplasm)
   Genes: HPNQ1707_RS01420

10. Cystathionine Beta-Synthase, EC 4.2.1.22
   L-homocysteine + L-serine → L-cystathionine + H2O  (cytoplasm)
   Genes: HPNQ1707_RS01410 or HPNQ1707_RS01410

11. Cystathionine G-Lyase, EC 4.4.1.1
   L-cystathionine + H2O → 2-Oxobutanoate + L-cysteine + Ammonium  (cytoplasm)
   Genes: HPNQ1707_RS01415

12. cystathionine b-lyase, EC 4.4.1.8
   L-cystathionine + H2O → L-homocysteine + Ammonium + Pyruvate  (cytoplasm)
   Genes: WP_001242885.1

13. Serine acetyltransferase (EC 2.3.1.30)
   Acetyl-CoA + L-serine → O-Acetyl-L-serine + CoA  (cytoplasm)
   Genes: HPNQ1707_RS06875

14. L-Serine Ammonia-Lyase Ec:4.3.1.17
   L-serine → Ammonium + Pyruvate  (cytoplasm)
   Genes: HPNQ1707_RS05105 and HPNQ1707_RS05105

Subsystem: Methionine and cysteine metabolism